One subsystem of AGORA 1.03 Desulfovibrio piger ATCC 29098, a genome-scale metabolic model of Desulfovibrio piger ATCC 29098: 5 reactions and 3 genes.

1. Propanoate:CoA ligase (AMP-forming) irreversible
   ATP + H+ + propionate -> Propinol adenylate + Diphosphate  (cytosol)
   Genes: 411464.8.peg.1127

2. Propinol Adenylate:Coa Ligase (AMP-Forming) Ec:6.2.1.17 Ec:6.2.1.1
   Propinol adenylate + CoA <-> AMP + H+ + Propanoyl-CoA  (cytosol)
   Genes: 411464.8.peg.1127

3. ATP:(R)-Glycerate 3-Phosphotransferase Ec:2.7.1.31
   ATP + D-glycerate -> 3-Phospho-D-glycerate + ADP + H+  (cytosol)
   Genes: 411464.8.peg.779

4. Isocitrate:NADP+ Oxidoreductase (Decarboxylating) Ec:1.1.1.42
   Isocitrate + NADP+ <-> oxalatosuccinate(3-) + H+ + NADPH  (cytosol)
   Genes: 411464.8.peg.2104

5. Oxalosuccinate:NADP+ Oxidoreductase (Decarboxylating) Ec:1.1.1.42
   oxalatosuccinate(3-) + H+ -> 2-Oxoglutarate + CO2  (cytosol)
   Genes: 411464.8.peg.2104

Genes: 411464.8.peg.2104, 411464.8.peg.1127, 411464.8.peg.779

Subsystem: Unassigned